AGORA2 Cutibacterium acnes HL046PA1: Peptide metabolism
Organism: Cutibacterium acnes HL046PA1
18 reactions and 5 genes.

reaction | equation | compartment | EC | gene rule | PMID
ALAASP1c: Hydrolysis of L-alanyl-L-aspartate | L-alanyl-L-aspartate + H2O ⇌ L-alanine + L-aspartate | cytosol | 3.4.11.23 | (HMPREF9592_RS02560 or HMPREF9592_RS01435) or HMPREF9592_RS02700 or (HMPREF9592_RS09360 or HMPREF9592_RS09355) or (HMPREF9592_RS09360 or HMPREF9592_RS09355) | -
ALAGLN1c: Hydrolysis of L-alanyl-L-glutamine | L-alanyl-L-glutamine + H2O ⇌ L-alanine + L-glutamine | cytosol | 3.4.11.23 | (HMPREF9592_RS02560 or HMPREF9592_RS01435) or HMPREF9592_RS02700 or (HMPREF9592_RS09360 or HMPREF9592_RS09355) or (HMPREF9592_RS09355 or HMPREF9592_RS09360) | -
ALAGLU1c: Hydrolysis of L-alanyl-L-glutamate | L-alanyl-L-glutamate + H2O ⇌ L-alanine + L-glutamate | cytosol | 3.4.11.23 | (HMPREF9592_RS02560 or HMPREF9592_RS01435) or HMPREF9592_RS02700 or (HMPREF9592_RS09355 or HMPREF9592_RS09360) or (HMPREF9592_RS09355 or HMPREF9592_RS09360) | -
ALAGLY1c: Hydrolysis of L-alanylglycine | L-alanylglycine + H2O ⇌ L-alanine + Glycine | cytosol | 3.4.11.23 | (HMPREF9592_RS01435 or HMPREF9592_RS02560) or HMPREF9592_RS02700 or (HMPREF9592_RS09355 or HMPREF9592_RS09360) or (HMPREF9592_RS09360 or HMPREF9592_RS09355) | -
ALAHIS1c: Hydrolysis of L-alanyl-L-histidine | L-alanyl-L-histidine + H2O ⇌ L-alanine + L-histidine | cytosol | 3.4.11.23 | (HMPREF9592_RS02560 or HMPREF9592_RS01435) or HMPREF9592_RS02700 or (HMPREF9592_RS09360 or HMPREF9592_RS09355) or (HMPREF9592_RS09360 or HMPREF9592_RS09355) | -
ALALEU1c: Hydrolysis of L-alanyl-L-leucine | L-alanyl-L-leucine + H2O ⇌ L-alanine + L-leucine | cytosol | 3.4.11.23 | (HMPREF9592_RS02560 or HMPREF9592_RS01435) or HMPREF9592_RS02700 or (HMPREF9592_RS09355 or HMPREF9592_RS09360) or (HMPREF9592_RS09355 or HMPREF9592_RS09360) | -
ALATHR1c: Hydrolysis of L-alanyl-L-threonine | L-alanyl-L-threonine + H2O ⇌ L-alanine + L-threonine | cytosol | 3.4.11.23 | (HMPREF9592_RS02560 or HMPREF9592_RS01435) or HMPREF9592_RS02700 or (HMPREF9592_RS09360 or HMPREF9592_RS09355) or (HMPREF9592_RS09355 or HMPREF9592_RS09360) | -
METALA1c: Hydrolysis of L-methionyl-L-alanine | H2O + L-methionyl-L-alanine ⇌ L-alanine + L-methionine | cytosol | 3.4.11.23 | (HMPREF9592_RS01435 or HMPREF9592_RS02560) or HMPREF9592_RS02700 or (HMPREF9592_RS09355 or HMPREF9592_RS09360) or (HMPREF9592_RS09355 or HMPREF9592_RS09360) | -
GLYMET1c: Hydrolysis of Glycyl-L-methionine | Glycyl-L-methionine + H2O ⇌ Glycine + L-methionine | cytosol | 3.4.11.23 | (HMPREF9592_RS01435 or HMPREF9592_RS02560) or HMPREF9592_RS02700 or (HMPREF9592_RS09360 or HMPREF9592_RS09355) or (HMPREF9592_RS09360 or HMPREF9592_RS09355) | -
GLYASN1c: Hydrolysis of Glycyl-L-asparagine | Glycyl-L-asparagine + H2O ⇌ L-asparagine + Glycine | cytosol | 3.4.11.23 | (HMPREF9592_RS02560 or HMPREF9592_RS01435) or HMPREF9592_RS02700 or (HMPREF9592_RS09360 or HMPREF9592_RS09355) or (HMPREF9592_RS09355 or HMPREF9592_RS09360) | -
GLYASP1c: Hydrolysis of Glycyl-L-aspartate | Glycyl-L-aspartate + H2O ⇌ L-aspartate + Glycine | cytosol | 3.4.11.23 | (HMPREF9592_RS02560 or HMPREF9592_RS01435) or HMPREF9592_RS02700 or (HMPREF9592_RS09355 or HMPREF9592_RS09360) or (HMPREF9592_RS09360 or HMPREF9592_RS09355) | -
GLYGLN1c: Hydrolysis of Glycyl-L-glutamine | Glycyl-L-glutamine + H2O ⇌ L-glutamine + Glycine | cytosol | 3.4.11.23 | (HMPREF9592_RS02560 or HMPREF9592_RS01435) or HMPREF9592_RS02700 or (HMPREF9592_RS09360 or HMPREF9592_RS09355) or (HMPREF9592_RS09360 or HMPREF9592_RS09355) | -
GLYGLU1c: Hydrolysis of Glycyl-L-glutamate | Glycyl-L-glutamate + H2O ⇌ L-glutamate + Glycine | cytosol | 3.4.11.23 | (HMPREF9592_RS02560 or HMPREF9592_RS01435) or HMPREF9592_RS02700 or (HMPREF9592_RS09360 or HMPREF9592_RS09355) or (HMPREF9592_RS09355 or HMPREF9592_RS09360) | -
GLYLEUHYDROc: Hydrolysis of Glycylleucine | Glycylleucine + H2O ⇌ Glycine + L-leucine | cytosol | 3.4.11.2 | (HMPREF9592_RS01435 or HMPREF9592_RS02560) or HMPREF9592_RS02700 or (HMPREF9592_RS09355 or HMPREF9592_RS09360) or (HMPREF9592_RS09355 or HMPREF9592_RS09360) | -
GLYPHEHYc: Hydrolysis of Glycylphenylalanine | Glycylphenylalanine + H2O ⇌ Glycine + L-phenylalanine | cytosol | 3.4.11.2 | (HMPREF9592_RS01435 or HMPREF9592_RS02560) or HMPREF9592_RS02700 or (HMPREF9592_RS09355 or HMPREF9592_RS09360) or (HMPREF9592_RS09360 or HMPREF9592_RS09355) | -
GLYPROPRO1c: Hydrolysis of Prolylglycine | Glycylproline + H2O ⇌ Glycine + L-proline | cytosol | 3.4.13.18 | (HMPREF9592_RS01435 or HMPREF9592_RS02560) or HMPREF9592_RS02700 or (HMPREF9592_RS09355 or HMPREF9592_RS09360) or (HMPREF9592_RS09355 or HMPREF9592_RS09360) | -
GLYTYR1c: Hydrolysis of Glycyl-L-tyrosine | Glycyl-L-tyrosine + H2O ⇌ Glycine + L-tyrosine | cytosol | 3.4.11.23 | (HMPREF9592_RS02560 or HMPREF9592_RS01435) or HMPREF9592_RS02700 or (HMPREF9592_RS09360 or HMPREF9592_RS09355) or (HMPREF9592_RS09355 or HMPREF9592_RS09360) | -
AMPTASEGC: Gly-Cys aminopeptidase | Gly-Cys + H2O → L-cysteine + Glycine | cytosol | - | (HMPREF9592_RS02560 or HMPREF9592_RS01435) or HMPREF9592_RS02700 or (HMPREF9592_RS09355 or HMPREF9592_RS09360) or (HMPREF9592_RS09360 or HMPREF9592_RS09355) | -